# Ubiquinone and other terpenoid-quinone biosynthesis - Ralstonia solanacearum CMR15
KEGG pathway rsm00130
Organism: Ralstonia solanacearum CMR15 (Prokaryotes > Bacteria > Betaproteobacteria > Ralstonia)
Genes are placed on KEGG's reference pathway by orthology. The organism may not use every step.
Class: Metabolism > Metabolism of cofactors and vitamins

Ubiquinone (UQ), also called coenzyme Q, and plastoquinone (PQ) are electron carriers in oxidative phosphorylation and photosynthesis, respectively. The quinoid nucleus of ubiquinone is derived from the shikimate pathway; 4-hydroxybenzoate is directly formed from chorismate in bacteria, while it can be formed from either chorismate or tyrosine in yeast. The following biosynthesis of terpenoid moiety involves reactions of prenylation, decarboxylation, and three hydroxylations alternating with three methylations. The order of these reactions are somewhat different between bacteria and yeast. Phylloquinone (vitamin K1), menaquinone (vitamin K2), and tocopherol (vitamin E) are fat-soluble vitamins. Phylloquinone is a compound present in all photosynthetic plants serving as a cofactor for photosystem I-mediated electron transport. Menaquinone is an obligatory component of the electron-transfer pathway in bacteria.

Ubiquinone biosynthesis, O2-independent, prokaryotes, chorismate (+ polyprenyl-PP) => ubiquinol (module M00989, complete in this genome):
1. Chorismate <=> 4-Hydroxybenzoate. 4-Hydroxybenzoate + Pyruvate <=> Chorismate (R01302, EC 4.1.3.40). Catalysed by chorismate lyase: CMR15_10637.
2. 4-Hydroxybenzoate + all-trans-Polyprenyl diphosphate => 4-Hydroxy-3-polyprenylbenzoate. all-trans-Polyprenyl diphosphate + 4-Hydroxybenzoate <=> 4-Hydroxy-3-polyprenylbenzoate + Diphosphate (R05000, EC 2.5.1.39). Catalysed by 4-hydroxybenzoate polyprenyltransferase: ubiA (CMR15_10724).
3. 4-Hydroxy-3-polyprenylbenzoate => 2-Polyprenylphenol. 2-Polyprenylphenol + CO2 <=> 4-Hydroxy-3-polyprenylbenzoate (R04985, EC 4.1.1.98). Catalysed by 4-hydroxy-3-polyprenylbenzoate decarboxylase: ubiD (CMR15_30204); flavin prenyltransferase: ubiX (CMR15_10508).
4. 2-Polyprenylphenol => 2-Polyprenyl-6-hydroxyphenol. 2-Polyprenylphenol + Prephenate + Acceptor <=> 2-Polyprenyl-6-hydroxyphenol + Phenylpyruvate + CO2 + Reduced acceptor (R13439, EC 1.97.1.15). Catalysed by 2-(all-trans-polyprenyl)phenol 6-hydroxylase (prephenate) UbiU: CMR15_mp20053; 2-(all-trans-polyprenyl)phenol 6-hydroxylase (prephenate) UbiV: CMR15_mp20052.
5. 2-Polyprenyl-6-hydroxyphenol => 2-Polyprenyl-6-methoxyphenol. 2-Polyprenyl-6-hydroxyphenol + S-Adenosyl-L-methionine <=> 2-Polyprenyl-6-methoxyphenol + S-Adenosyl-L-homocysteine (R08769, EC 2.1.1.222). Catalysed by 2-polyprenyl-6-hydroxyphenyl methylase / 3-demethylubiquinone-9 3-methyltransferase: ubiG (CMR15_20015).
6. 2-Polyprenyl-6-methoxyphenol => 2-Methoxy-6-all-trans-polyprenyl-1,4-benzoquinol. 2-Polyprenyl-6-methoxyphenol + Prephenate + Acceptor <=> 2-Methoxy-6-all-trans-polyprenyl-1,4-benzoquinol + Phenylpyruvate + CO2 + Reduced acceptor (R13440, EC 1.97.1.15). Catalysed by 2-(all-trans-polyprenyl)phenol 6-hydroxylase (prephenate) UbiU: CMR15_mp20053; 2-(all-trans-polyprenyl)phenol 6-hydroxylase (prephenate) UbiV: CMR15_mp20052.
7. 2-Methoxy-6-all-trans-polyprenyl-1,4-benzoquinol => 5-Methoxy-2-methyl-3-(all-trans-polyprenyl)benzene-1,4-diol. S-Adenosyl-L-methionine + 2-Methoxy-6-all-trans-polyprenyl-1,4-benzoquinol <=> S-Adenosyl-L-homocysteine + 5-Methoxy-2-methyl-3-(all-trans-polyprenyl)benzene-1,4-diol (R09737, EC 2.1.1.201). Catalysed by demethylmenaquinone methyltransferase / 2-methoxy-6-polyprenyl-1,4-benzoquinol methylase: ubiE (CMR15_30449).
8. 5-Methoxy-2-methyl-3-(all-trans-polyprenyl)benzene-1,4-diol => 3-Demethylubiquinol. 5-Methoxy-2-methyl-3-(all-trans-polyprenyl)benzene-1,4-diol + Prephenate + Acceptor <=> 3-Demethylubiquinol + Phenylpyruvate + CO2 + Reduced acceptor (R13441, EC 1.97.1.15). Catalysed by 2-(all-trans-polyprenyl)phenol 6-hydroxylase (prephenate) UbiU: CMR15_mp20053; 2-(all-trans-polyprenyl)phenol 6-hydroxylase (prephenate) UbiV: CMR15_mp20052.
9. 3-Demethylubiquinol => Ubiquinol. S-Adenosyl-L-methionine + 3-Demethylubiquinol <=> S-Adenosyl-L-homocysteine + Ubiquinol (R12657, EC 2.1.1.64). Catalysed by 2-polyprenyl-6-hydroxyphenyl methylase / 3-demethylubiquinone-9 3-methyltransferase: ubiG.

Ubiquinone biosynthesis, prokaryotes, chorismate (+ polyprenyl-PP) => ubiquinol (module M00117, partly present):
1. Chorismate <=> 4-Hydroxybenzoate. Reaction R01302 (CMR15_10637), as in step 1 of module M00989.
2. 4-Hydroxybenzoate + all-trans-Polyprenyl diphosphate => 4-Hydroxy-3-polyprenylbenzoate. Reaction R05000 (ubiA), as in step 2 of module M00989.
3. 4-Hydroxy-3-polyprenylbenzoate => 2-Polyprenylphenol. Reaction R04985 (ubiD, ubiX), as in step 3 of module M00989.
4. 2-Polyprenylphenol => 2-Polyprenyl-6-hydroxyphenol. Reaction R08768. No gene is listed for this step.
5. 2-Polyprenyl-6-hydroxyphenol => 2-Polyprenyl-6-methoxyphenol. Reaction R08769 (ubiG), as in step 5 of module M00989.
6. 2-Polyprenyl-6-methoxyphenol => 2-Methoxy-6-all-trans-polyprenyl-1,4-benzoquinol. 2-Polyprenyl-6-methoxyphenol + Oxygen <=> 2-Methoxy-6-all-trans-polyprenyl-1,4-benzoquinol + H2O (R12658, EC 1.14.13.-). Catalysed by 2-octaprenyl-6-methoxyphenol hydroxylase: ubiH (CMR15_30394).
7. 2-Methoxy-6-all-trans-polyprenyl-1,4-benzoquinol => 5-Methoxy-2-methyl-3-(all-trans-polyprenyl)benzene-1,4-diol. Reaction R09737 (ubiE), as in step 7 of module M00989.
8. 5-Methoxy-2-methyl-3-(all-trans-polyprenyl)benzene-1,4-diol => 3-Demethylubiquinol. 5-Methoxy-2-methyl-3-(all-trans-polyprenyl)benzene-1,4-diol + Reduced acceptor + Oxygen <=> 3-Demethylubiquinol + Acceptor + H2O (R12067, EC 1.14.99.60). Catalysed by 3-demethoxyubiquinol 3-hydroxylase: CMR15_10561.
9. 3-Demethylubiquinol => Ubiquinol. Reaction R12657 (ubiG), as in step 9 of module M00989.

Further reactions:
* Demethylmenaquinol => Menaquinol. Demethylmenaquinol + S-Adenosyl-L-methionine <=> Menaquinol + S-Adenosyl-L-homocysteine (R09736, EC 2.1.1.163). Catalysed by demethylmenaquinone methyltransferase / 2-methoxy-6-polyprenyl-1,4-benzoquinol methylase: ubiE.
* Phylloquinone => Phylloquinol. Phylloquinone + NADH + H+ <=> Phylloquinol + NAD+ (R03816, EC 1.6.5.2). Catalysed by NAD(P)H dehydrogenase (quinone): CMR15_11171, CMR15_11266, wrbA (CMR15_11556); NAD(P)H dehydrogenase (quinone): CMR15_mp10823.
* Links 2-Polyprenyl-3-methyl-6-methoxy-1,4-benzoquinone and 2-Polyprenyl-3-methyl-5-hydroxy-6-methoxy-1,4-benzoquinone. 2-Polyprenyl-3-methyl-6-methoxy-1,4-benzoquinone + Reduced acceptor + Oxygen <=> 2-Polyprenyl-3-methyl-5-hydroxy-6-methoxy-1,4-benzoquinone + Acceptor + H2O (R08775, EC 1.14.13.-). Catalysed by 3-demethoxyubiquinol 3-hydroxylase: CMR15_10561.
* Menaquinone => Menaquinol. Menaquinone + H+ + NADH <=> Menaquinol + NAD+ (R02964, EC 1.6.5.2). Catalysed by NAD(P)H dehydrogenase (quinone): CMR15_11171, CMR15_11266, wrbA; NAD(P)H dehydrogenase (quinone): CMR15_mp10823.
* 3-(4-Hydroxyphenyl)pyruvate => Homogentisate. 3-(4-Hydroxyphenyl)pyruvate + Oxygen <=> Homogentisate + CO2 (R02521, EC 1.13.11.27). Catalysed by 4-hydroxyphenylpyruvate dioxygenase: hpd (CMR15_10294).
* 4-Hydroxybenzoyl-CoA => 4-Hydroxybenzoate. 4-Hydroxybenzoyl-CoA + H2O <=> 4-Hydroxybenzoate + CoA (R01301, EC 3.1.2.23). Catalysed by 4-hydroxybenzoyl-CoA thioesterase: CMR15_11834, CMR15_mp10040.
* 2-Polyprenyl-6-methoxyphenol + Oxygen <=> 2-Polyprenyl-6-methoxy-1,4-benzoquinone + H2O (R08773, EC 1.14.13.-). Catalysed by 2-octaprenyl-6-methoxyphenol hydroxylase: ubiH.
* 2-Polyprenyl-6-methoxy-1,4-benzoquinone + S-Adenosyl-L-methionine <=> 2-Polyprenyl-3-methyl-6-methoxy-1,4-benzoquinone + S-Adenosyl-L-homocysteine (R08774). Catalysed by demethylmenaquinone methyltransferase / 2-methoxy-6-polyprenyl-1,4-benzoquinol methylase: ubiE.

Other genes on the map:
* CMR15_mp20051: conserved hypothethical protein [K24843]

Modules complete in this genome:
* Ubiquinone biosynthesis, O2-independent, prokaryotes, chorismate (+ polyprenyl-PP) => ubiquinol (M00989)
